One subsystem of lane122s000540_bin.2.p (franciscozorrilla/soil_auxo), a genome-scale metabolic model of an organism or community that the file does not name: 6 reactions and 19 genes.
The model file names no subsystems; reactions are grouped by the subsystem or pathway that their identifiers have in BiGG, VMH, KEGG or MetaCyc, so a group may be only a fragment of its pathway.

1. FMN reductase  NADPH dependent
   FMN C17H19N4O9P + H+ + Nicotinamide adenine dinucleotide phosphate - reduced => Flavin mononucleotide reduced C17H21N4O9P + Nicotinamide adenine dinucleotide phosphate  (cytosol)
   Genes: NODE_3_length_989594_cov_103_351941_260
   MetaNetX MNXR99608

2. Heme O synthase, EC 2.5.1.-
   Farnesyl diphosphate + H2O + Protoheme => Heme O C49H56FeN4O5 + Diphosphate  (cytosol)
   Genes: NODE_1_length_1058893_cov_77_315366_411 or NODE_1_length_1058893_cov_77_315366_711
   Rhea 28070, 28071; KEGG R07411; MetaNetX MNXR100596

3. Menaquinol oxidase  71 protons
   2 H+ [cytosol] + Menaquinol 7 [cytosol] + 0.5 O2 [cytosol] => H2O [cytosol] + 2 H+ [extracellular space] + Menaquinone 7 [cytosol]
   Genes: (NODE_2_length_1045098_cov_75_010510_1084 and NODE_2_length_1045098_cov_75_010510_1085) or (NODE_3_length_989594_cov_103_351941_194 and NODE_3_length_989594_cov_103_351941_195)
   MetaNetX MNXR97037

4. NADH dehydrogenase  Menaquinone 7  no proton
   H+ + Menaquinone 7 + Nicotinamide adenine dinucleotide - reduced => Menaquinol 7 + Nicotinamide adenine dinucleotide  (cytosol)
   Genes: NODE_1_length_1058893_cov_77_315366_689 or NODE_3_length_989594_cov_103_351941_858 or NODE_3_length_989594_cov_103_351941_868
   Rhea 35559, 35560; MetaNetX MNXR101871

5. Menauinol oxidase  72 protons
   4 H+ [cytosol] + Menaquinol 7 [cytosol] + 0.5 O2 [cytosol] => H2O [cytosol] + 4 H+ [extracellular space] + Menaquinone 7 [cytosol]
   Genes: NODE_3_length_989594_cov_103_351941_254 and NODE_3_length_989594_cov_103_351941_255 and NODE_3_length_989594_cov_103_351941_256 and NODE_3_length_989594_cov_103_351941_257
   MetaNetX MNXR97038

6. Nitrate reductase
   2 H+ [cytosol] + Menaquinol 7 [cytosol] + Nitrate [cytosol] => H2O [cytosol] + 2 H+ [extracellular space] + Menaquinone 7 [cytosol] + Nitrite [cytosol]
   Genes: (NODE_4_length_438436_cov_103_358991_250 and NODE_4_length_438436_cov_103_358991_251) or (NODE_3_length_989594_cov_103_351941_343 and NODE_3_length_989594_cov_103_351941_344 and NODE_3_length_989594_cov_103_351941_345)
   MetaNetX MNXR102059

Genes: NODE_2_length_1045098_cov_75_010510_1084, NODE_2_length_1045098_cov_75_010510_1085, NODE_3_length_989594_cov_103_351941_194, NODE_3_length_989594_cov_103_351941_195, NODE_3_length_989594_cov_103_351941_254, NODE_3_length_989594_cov_103_351941_255, NODE_3_length_989594_cov_103_351941_256, NODE_3_length_989594_cov_103_351941_257, NODE_3_length_989594_cov_103_351941_260, NODE_1_length_1058893_cov_77_315366_411, NODE_1_length_1058893_cov_77_315366_711, NODE_1_length_1058893_cov_77_315366_689, NODE_3_length_989594_cov_103_351941_858, NODE_3_length_989594_cov_103_351941_868, NODE_4_length_438436_cov_103_358991_250, NODE_4_length_438436_cov_103_358991_251, NODE_3_length_989594_cov_103_351941_343, NODE_3_length_989594_cov_103_351941_344, NODE_3_length_989594_cov_103_351941_345

Subsystem: Membrane bioenergetics